Phenylalanine, tyrosine and tryptophan biosynthesis in an organism or community that the file does not name
Subsystem of SRR9220134.asm1 (Gibbons-Lab/2021_microbiome_course_data), a genome-scale metabolic model of an organism or community that the file does not name. It holds 8 reactions and 9 genes.
The model file names no subsystems; reactions are grouped by the subsystem or pathway that their identifiers have in BiGG, VMH, KEGG or MetaCyc, so a group may be only a fragment of its pathway.

- Chorismate + Ammonium → Anthranilate + H2O + H+ + Pyruvate in the cytosol. Anthranilate synthase 2 (EC 4.1.3.27), encoded by k141_178_23 or k141_251_7 or (k141_109_119 and k141_178_23) or (k141_178_23 and k141_251_7) or (k141_251_6 and k141_251_7).
- L-Glutamate + H+ + Prephenate ⇌ L-Arogenate + 2-Oxoglutarate in the cytosol. Prephenate transaminase, encoded by k141_92_19.
- L-Arogenate → CO2 + H2O + L-Phenylalanine in the cytosol. L-Arogenate hydro-lyase (EC 4.2.1.51, 4.2.1.91), encoded by k141_88_72.
- L-Phenylalanine ⇌ D-phenylalanine + 2 H+ in the cytosol. Phenylalanine racemase, no gene assigned.
- Pyrroloquinoline-quinone + Quinate ⇌ 3-Dehydroquinate + Reduced pyrroloquinoline-quinone in the cytosol. Quinate dehydrogenase  pyrroloquinoline quinone (EC 1.1.5.8, 1.1.99.25), encoded by k141_239_13.
- NADP+ + Quinate ⇌ 3-Dehydroquinate + H+ + NADPH in the cytosol. Quinate dehydrogenase  NADP, encoded by k141_150_45.
- Pyrroloquinoline-quinone + Shikimate ⇌ 3-Dehydroshikimate + Reduced pyrroloquinoline-quinone in the cytosol. QSDH, encoded by k141_239_13.
- 3-Dehydroshikimate + H+ + NADH → NAD+ + Shikimate in the cytosol. SKDH_1, encoded by k141_224_4.